One subsystem of Path2Models BMID000000142239, a genome-scale metabolic model of Prevotella dentalis (strain ATCC 49559 / DSM 3688 / JCM 13448 / NCTC 12043 / ES 2772): 10 reactions and 8 genes.
The model assigns no subsystems; reactions are grouped by the KEGG pathway of their KEGG reaction, so a group may be only a fragment of its pathway. Arrows are two-way because the pipeline did not curate directions.

1. 1-(5-phospho-D-ribosyl)-ATP:diphosphate phospho-alpha-D-ribosyl-transferase, EC 2.4.2.17
   ATP + 5-phosphoribosyl diphosphate <=> diphosphate(3-) + 1-(5-phospho-D-ribosyl)-ATP  (intracellular)
   Genes: Prede_0672

2. Phosphoribosyl-ATP pyrophosphohydrolase, EC 3.6.1.31
   H(+) + diphosphate(3-) + 1-(5-phosphoribosyl)-5'-AMP <=> 1-(5-phospho-D-ribosyl)-ATP + H2O  (intracellular)
   Genes: Prede_0594

3. 5-Amino-2-oxopentanoate:2-oxoglutarate aminotransferase, EC 2.6.1.9
   3-(imidazol-4-yl)-2-oxopropyl phosphate(2-) + L-glutamate <=> L-histidinol phosphate(1-) + 2-oxoglutarate  (intracellular)
   Genes: Prede_0674

4. L-Histidinol-phosphate phosphohydrolase, EC 3.1.3.15
   L-histidinol(1+) + phosphate <=> L-histidinol phosphate(1-) + H2O  (intracellular)
   Genes: Prede_1796

5. D-erythro-1-(Imidazol-4-yl)glycerol 3-phosphate hydro-lyase, EC 4.2.1.19
   3-(imidazol-4-yl)-2-oxopropyl phosphate(2-) + H2O <=> D-erythro-1-(imidazol-4-yl)glycerol 3-phosphate(2-)  (intracellular)
   Genes: Prede_1796

6. R04558, EC 2.4.2.-, 4.1.3.-
   H(+) + D-erythro-1-(imidazol-4-yl)glycerol 3-phosphate(2-) + 5-amino-1-(5-phospho-D-ribosyl)imidazole-4-carboxamide(2-) + L-glutamate <=> 5-[(5-phospho-1-deoxy-D-ribulos-1-ylimino)methylamino]-1-(5-phospho-D-ribosyl)imidazole-4-carboxamide + L-glutamine zwitterion  (intracellular)
   Genes: Prede_0593 or Prede_0591

7. N-(5'-Phospho-D-ribosylformimino)-5-amino-1- (5''-phospho-D-ribosyl)-4-imidazolecarboxamide ketol-isomerase, EC 5.3.1.16
   1-(5-phospho-D-ribosyl)-5-[(5-phospho-D-ribosylamino)methylideneamino]imidazole-4-carboxamide(4-) <=> 5-[(5-phospho-1-deoxy-D-ribulos-1-ylimino)methylamino]-1-(5-phospho-D-ribosyl)imidazole-4-carboxamide  (intracellular)
   Genes: Prede_0592

8. 1-(5-phospho-D-ribosyl)-AMP 1,6-hydrolase, EC 3.5.4.19
   1-(5-phospho-D-ribosyl)-5-[(5-phospho-D-ribosylamino)methylideneamino]imidazole-4-carboxamide(4-) <=> 1-(5-phosphoribosyl)-5'-AMP + H2O  (intracellular)
   Genes: Prede_0594

9. L-histidinal:NAD+ oxidoreductase, EC 1.1.1.23
   H2O + L-histidinal + NAD(+) <=> 2 H(+) + NADH(2-) + L-histidine zwitterion  (intracellular)
   Genes: Prede_0673

10. L-Histidinol:NAD+ oxidoreductase, EC 1.1.1.23
   H(+) + NADH(2-) + L-histidinal <=> L-histidinol(1+) + NAD(+)  (intracellular)
   Genes: Prede_0673

Genes: Prede_0672, Prede_0673, Prede_1796, Prede_0674, Prede_0592, Prede_0594, Prede_0593, Prede_0591

Subsystem: Histidine metabolism